Amino sugar and nucleotide sugar metabolism in an organism or community that the file does not name
Subsystem of Pseudomonas_E_sp__S3_bc03__testmultiplegenomes_RAST_fbamodel_SEED_model (TheMEMOLab/SalmonMicrobialGenomeAtlas_SMGA), a genome-scale metabolic model of an organism or community that the file does not name. It holds 16 reactions and 13 genes.
The model file names no subsystems; reactions are grouped by the subsystem or pathway that their identifiers have in BiGG, VMH, KEGG or MetaCyc, so a group may be only a fragment of its pathway.

reaction | equation | compartment | EC | gene rule | PMID
CDPglucose 4,6-hydro-lyase | CDP-glucose → H2O + CDP-4-dehydro-6-deoxy-D-glucose | cytosol_0 | 4.2.1.45 | Pseudomonas_E_sp._S3_bc03__testmultiplegenomes.RAST.CDS.1132 | -
N-Acetyl-D-glucosamine-6-phosphate amidohydrolase | H2O + N-Acetyl-D-glucosamine 6-phosphate ⇌ Acetate + D-Glucosamine phosphate | cytosol_0 | 3.5.1.25 | Pseudomonas_E_sp._S3_bc03__testmultiplegenomes.RAST.CDS.1656 | -
D glucosamine 6 phosphate aminohydrolase ketol isomerizing | H2O + D-Glucosamine phosphate → NH3 + D-fructose-6-phosphate | cytosol_0 | 3.5.99.6 | Pseudomonas_E_sp._S3_bc03__testmultiplegenomes.RAST.CDS.1657 | -
D-Glucosamine 1-phosphate 1,6-phosphomutase | D-Glucosamine1-phosphate ⇌ D-Glucosamine phosphate | cytosol_0 | 5.4.2.10 | Pseudomonas_E_sp._S3_bc03__testmultiplegenomes.RAST.CDS.1900 | -
UDP-N-acetylmuramate:NADP+ oxidoreductase | NADP + UDP-MurNAc ⇌ NADPH + H+ + UDP-N-acetylglucosamine enolpyruvate | cytosol_0 | 1.1.1.158, 1.3.1.98 | Pseudomonas_E_sp._S3_bc03__testmultiplegenomes.RAST.CDS.4566 | -
chitobiose N acetylglucosaminohydrolase | H2O + Chitobiose → 2 N-Acetyl-D-glucosamine | cytosol_0 | 3.2.1.52 | Pseudomonas_E_sp._S3_bc03__testmultiplegenomes.RAST.CDS.4880 | -
N acetyl D glucosamine 2 epimerase | N-Acetyl-D-glucosamine ⇌ N-Acetyl-D-mannosamine | cytosol_0 | 2.7.1.59, 5.1.3.8 | Pseudomonas_E_sp._S3_bc03__testmultiplegenomes.RAST.CDS.4237 | -
rxn07473 | NAD + UDPglucuronate → NADH + CO2 + UDP-L-Ara4O | cytosol_0 | 1.1.1.305 | Pseudomonas_E_sp._S3_bc03__testmultiplegenomes.RAST.CDS.5957 | -
rxn07474 | L-Glutamate + UDP-L-Ara4O ⇌ 2-Oxoglutarate + UDP-L-Ara4N | cytosol_0 | 2.6.1.87, 2.6.1.92 | Pseudomonas_E_sp._S3_bc03__testmultiplegenomes.RAST.CDS.5955 | -
rxn07475 | 10-Formyltetrahydrofolate + UDP-L-Ara4N ⇌ H+ + Tetrahydrofolate + UDP-L-Ara4FN | cytosol_0 | 2.1.2.13 | Pseudomonas_E_sp._S3_bc03__testmultiplegenomes.RAST.CDS.5957 | -
Acetyl-CoA:D-glucosamine-1-phosphate N-acetyltransferase | Acetyl-CoA + D-Glucosamine1-phosphate → CoA + H+ + N-Acetyl-D-glucosamine1-phosphate | cytosol_0 | 2.3.1.157 | Pseudomonas_E_sp._S3_bc03__testmultiplegenomes.RAST.CDS.2744 and Pseudomonas_E_sp._S3_bc03__testmultiplegenomes.RAST.CDS.2744 | -
UTP:N-acetyl-alpha-D-glucosamine-1-phosphate uridylyltransferase | UTP + N-Acetyl-D-glucosamine1-phosphate → PPi + UDP-N-acetylglucosamine | cytosol_0 | 2.7.7.23 | Pseudomonas_E_sp._S3_bc03__testmultiplegenomes.RAST.CDS.2744 and Pseudomonas_E_sp._S3_bc03__testmultiplegenomes.RAST.CDS.2744 | -
UDP-N-acetyl-D-glucosamine 2-epimerase | H2O + UDP-N-acetylglucosamine → UDP + N-Acetyl-D-mannosamine | cytosol_0 | 3.2.1.183, 5.1.3.14 | Pseudomonas_E_sp._S3_bc03__testmultiplegenomes.RAST.CDS.398 | -
UDP-N-acetyl-D-glucosamine 2-epimerase | UDP-N-acetylglucosamine ⇌ UDP-N-acetyl-D-mannosamine | cytosol_0 | 5.1.3.14 | Pseudomonas_E_sp._S3_bc03__testmultiplegenomes.RAST.CDS.398 | -
UDP-N-acetyl-D-mannosamine:NAD+ 1-oxidoreductase | H2O + 2 NAD + UDP-N-acetyl-D-mannosamine ⇌ 2 NADH + 3 H+ + UDP-N-acetyl-D-mannosaminouronate | cytosol_0 | 1.1.1.-, 1.1.1.336 | Pseudomonas_E_sp._S3_bc03__testmultiplegenomes.RAST.CDS.397 | -
Phosphoenolpyruvate UDP N acetyl D glucosamine 1 carboxyvinyl transferase | UDP-N-acetylglucosamine + Phosphoenolpyruvate → Phosphate + UDP-N-acetylglucosamine enolpyruvate | cytosol_0 | 2.5.1.7 | Pseudomonas_E_sp._S3_bc03__testmultiplegenomes.RAST.CDS.1804 | -

Genes: Pseudomonas_E_sp._S3_bc03__testmultiplegenomes.RAST.CDS.1132, Pseudomonas_E_sp._S3_bc03__testmultiplegenomes.RAST.CDS.5955, Pseudomonas_E_sp._S3_bc03__testmultiplegenomes.RAST.CDS.398, Pseudomonas_E_sp._S3_bc03__testmultiplegenomes.RAST.CDS.1656, Pseudomonas_E_sp._S3_bc03__testmultiplegenomes.RAST.CDS.397, Pseudomonas_E_sp._S3_bc03__testmultiplegenomes.RAST.CDS.1657, Pseudomonas_E_sp._S3_bc03__testmultiplegenomes.RAST.CDS.4566, Pseudomonas_E_sp._S3_bc03__testmultiplegenomes.RAST.CDS.1804, Pseudomonas_E_sp._S3_bc03__testmultiplegenomes.RAST.CDS.4880, Pseudomonas_E_sp._S3_bc03__testmultiplegenomes.RAST.CDS.5957, Pseudomonas_E_sp._S3_bc03__testmultiplegenomes.RAST.CDS.2744, Pseudomonas_E_sp._S3_bc03__testmultiplegenomes.RAST.CDS.4237, Pseudomonas_E_sp._S3_bc03__testmultiplegenomes.RAST.CDS.1900